Pentose and glucuronate interconversions in Brachybacterium faecium (strain ATCC 43885 / DSM 4810 / NCIB 9860)
Subsystem of Path2Models BMID000000140708, a genome-scale metabolic model of Brachybacterium faecium (strain ATCC 43885 / DSM 4810 / NCIB 9860). It holds 15 reactions and 19 genes.
The model assigns no subsystems; reactions are grouped by the KEGG pathway of their KEGG reaction, so a group may be only a fragment of its pathway. Arrows are two-way because the pipeline did not curate directions.

1. D-Ribulose-5-phosphate 3-epimerase, EC 5.1.3.1
   D-xylulose 5-phosphate(2-) ⇌ D-ribulose 5-phosphate(2-)  (intracellular)
   Genes: Bfae_16110 or MetaCyc_GH3P_1606_MONOMER

2. L-Arabinose aldose-ketose-isomerase, EC 5.3.1.4
   L-arabinopyranose ⇌ L-Ribulose  (intracellular)
   Genes: Bfae_29550

3. L-ribulose-5-phosphate 4-epimerase, EC 5.1.3.4
   D-xylulose 5-phosphate(2-) ⇌ L-ribulose 5-phosphate(2-)  (intracellular)
   Genes: Bfae_29510 or MetaCyc_GH3P_2945_MONOMER

4. ATP:D-xylulose 5-phosphotransferase, EC 2.7.1.17
   H(+) + D-xylulose 5-phosphate(2-) + ADP ⇌ ATP + D-Xylulose  (intracellular)
   Genes: Bfae_01700 or Bfae_05650 or Bfae_29860

5. Xylitol:NAD+ 2-oxidoreductase (D-xylulose-forming), EC 1.1.1.9
   H(+) + NADH(2-) + D-Xylulose ⇌ xylitol + NAD(+)  (intracellular)
   Genes: Bfae_15800

6. UDP-glucose:NAD+ 6-oxidoreductase, EC 1.1.1.22
   H2O + UDP-D-glucose(2-) + 2 NAD(+) ⇌ 3 H(+) + 2 NADH(2-) + UDP-alpha-D-glucuronate(3-)  (intracellular)
   Genes: Bfae_02040

7. D-Mannonate:NAD+ 5-oxidoreductase, EC 1.1.1.57
   H(+) + NADH(2-) + D-fructuronate ⇌ D-mannonate + NAD(+)  (intracellular)
   Genes: Bfae_31040

8. D-mannonate hydro-lyase, EC 4.2.1.8
   H2O + 2-dehydro-3-deoxy-D-gluconate ⇌ D-mannonate  (intracellular)
   Genes: MetaCyc_GH3P_140_MONOMER

9. D-xylose aldose-ketose-isomerase, EC 5.3.1.5
   D-xylose ⇌ D-Xylulose  (intracellular)
   Genes: Bfae_01690

10. UTP:alpha-D-glucose-1-phosphate uridylyltransferase, EC 2.7.7.9
   H(+) + diphosphate(3-) + UDP-D-glucose(2-) ⇌ H(+) + UTP (3-) + alpha-D-glucose 1-phosphate(2-)  (intracellular)
   Genes: Bfae_17530 or MetaCyc_GH3P_1748_MONOMER

11. D-glucuronate aldose-ketose-isomerase, EC 5.3.1.12
   D-glucopyranuronate ⇌ D-fructuronate  (intracellular)
   Genes: Bfae_31050

12. D-Galacturonate aldose-ketose-isomerase, EC 5.3.1.12
   D-Tagaturonate ⇌ alpha-D-galacturonate  (intracellular)
   Genes: Bfae_31050

13. ATP:L-xylulose 1-phosphotransferase, EC 2.7.1.5
   ATP + L-Xylulose ⇌ ADP + L-Xylulose 1-phosphate  (intracellular)
   Genes: Bfae_29650

14. 2,5-dioxopentanoate:NADP+ 5-oxidoreductase, EC 1.2.1.-, 1.2.1.26, 1.2.1.3
   H2O + NADP(+) + 2,5-dioxopentanoate ⇌ 2 H(+) + 2-oxoglutarate + NADPH  (intracellular)
   Genes: Bfae_02560 or Bfae_28630

15. D-altronate hydro-lyase (2-dehydro-3-deoxy-D-gluconate-forming), EC 4.2.1.7
   H2O + 2-dehydro-3-deoxy-D-gluconate ⇌ D-altronate  (intracellular)